Vitamin A metabolism in Mus musculus
Subsystem of ftINIT_iMiceBrain (BaloniLab/iMiceBrain), a genome-scale metabolic model of Mus musculus. It holds 19 reactions and 43 genes.

- Oxygen + Beta-Carotene => 2 Retinal in the cytoplasm. Beta-Carotene dioxygenase (EC 1.13.11.63, 1.14.99.36), encoded by Bco1.
- H2O + NADP+ + Retinal => 2 H+ + NADPH + All-Trans-Retinoate in the cytoplasm. Retinal dehydrogenase (NADPH), no gene assigned.
- All-Trans-Retinoate <=> 13-Cis-Retinoate in the cytoplasm. 13-cis-retinoic acid isomerase, encoded by Gstm2.
- Uridine-5'-Diphosphate-Glucuronate + 13-Cis-Retinoate => Uridine Diphosphate + 13-Cis-Retinoyl Glucuronide in the cytoplasm. Glucuronosyltransferase, encoded by Ugt1a1.
- NAD+ + Retinol <=> H+ + NADH + Retinal in the cytoplasm. Retinol dehydrogenase (all-trans) (EC 1.1.1.1, 1.1.1.105), encoded by Rdh5 or Rdh7 or Rdh19 or Rdh9 or Rdh16 or Rdh16f2 or Rdh1.
- 13-Cis-Retinal <=> Retinal in the cytoplasm. HMR 6672, no gene assigned.
- Phosphatidylcholine + Retinol => 1-Acyl-Sn-Glycero-3-Phosphocholine + Fatty Acid Retinol in the cytoplasm. Lecithin retinol acyltransferase, encoded by Lrat.
- NADP+ + Retinol => H+ + NADPH + Retinal in the cytoplasm. Retinol dehydrogenase (all-trans,NADPH) (EC 1.1.1.-, 1.1.1.300), encoded by Rdh10 or Rdh13 or Rdh12 or Rdh11 or Sdr16c5 or Rdh14 or Rdh8.
- NAD+ + 9-Cis-Retinol <=> H+ + NADH + All-Trans-Retinal in the cytoplasm. Retinol dehydrogenase (9-cis,NADH) (EC 1.1.1.315), encoded by Rdh5.
- NADP+ + 9-Cis-Retinol => H+ + NADPH + All-Trans-Retinal in the cytoplasm. Retinol dehydrogenase (9-cis,NADPH) (EC 1.1.1.-), encoded by Sdr16c5 or Rdh13 or Rdh12 or Rdh11 or Rdh14 or Rdh8.
- NAD+ + 11-Cis-Retinol <=> H+ + NADH + 11-Cis-Retinal in the cytoplasm. Retinol dehydrogenase (11-cis,NADH) (EC 1.1.1.315), encoded by Rdh5.
- NADP+ + 11-Cis-Retinol => H+ + NADPH + 11-Cis-Retinal in the cytoplasm. Retinol dehydrogenase (11-cis,NADPH) (EC 1.1.1.-), encoded by Rdh13 or Rdh12 or Rdh11 or Rdh14 or Sdr16c5.
- Retinol <=> 13-Cis-Retinol in the cytoplasm. Retinol isomerase (13-cis), no gene assigned.
- NAD+ + 13-Cis-Retinol <=> H+ + NADH + 13-Cis-Retinal in the cytoplasm. Retinol dehydrogenase (13-cis,NADH), encoded by Rdh5.
- 13-Cis-Retinoate + Uridine-5'-Diphosphate-Glucuronate => Uridine Diphosphate + 13-Cis-Retinoyl Glucuronide in the endoplasmic_reticulum. UDP-glucuronosyltransferase 1-10 precursor, microsomal (13-cis), encoded by Ugt1a9 or Ugt1a10 or Ugt2b1 or Ugt2b38 or Ugt2b34 or Ugt2b37 or Ugt2b5 or Ugt2b36 or Ugt2b35 or Ugt1a6a or Ugt1a7c or Ugt1a6b or Ugt1a5 or Ugt1a2 or Ugt1a1.
- NADP+ + Retinol => H+ + NADPH + Retinal in the endoplasmic_reticulum. NADP-Retinol Dehydrogenase, encoded by Rdh11 or Dhrs9 or Rdh8 or Rdh10 or Rdh12 or Dhrs3.
- NAD+ + H2O + Retinal => 2 H+ + NADH + All-Trans-Retinoate in the endoplasmic_reticulum. Retinal:NAD+ Oxidoreductase, encoded by Aldh1a2 or Aldh1a1.
- All-Trans-Retinoate + Uridine-5'-Diphosphate-Glucuronate => Uridine Diphosphate + Retinoyl Glucuronide in the endoplasmic_reticulum. UDP-glucuronosyltransferase 1-10 precursor, microsomal (EC 2.4.1.17), encoded by Ugt1a9 or Ugt1a10.
- NAD+ + Retinol => H+ + NADH + Retinal in the endoplasmic_reticulum. Alcohol Dehydrogenase, encoded by Hsd17b6 or Rdh5 or Adhfe1 or Sdr16c5 or Adh6b or Adh1 or Adh7 or Adh5 or Adh4.

Genes: Bco1, Lrat, Gstm2, Rdh5, Rdh7, Rdh19, Rdh9, Rdh16, Rdh16f2, Rdh1, Rdh10, Rdh13, Rdh12, Rdh11, Sdr16c5, Rdh14, Rdh8, Ugt1a9, Ugt1a10, Ugt2b1, Ugt2b38, Ugt2b34, Ugt2b37, Ugt2b5, Ugt2b36, Ugt2b35, Ugt1a6a, Ugt1a7c, Ugt1a6b, Ugt1a5, Ugt1a2, Ugt1a1, Dhrs9, Dhrs3, Hsd17b6, Adhfe1, Adh6b, Adh1, Adh7, Adh5, Adh4, Aldh1a2, Aldh1a1